Cardiolipin Biosynthesis CL(i-12:0/a-15:0/i-19:0/i-15:0) (SMP0050011, PW050919)

Organism: Homo sapiens
Category: Disease

Summary
Cardiolipin (CL) is an important component of the inner mitochondrial membrane where it constitutes about 20% of the total lipid composition. It is essential for the optimal function of numerous enzymes that are involved in mitochondrial energy metabolism. (Wikipedia) Cardiolipin biosynthesis occurs mainly in the mitochondria, but there also exists an alternative synthesis route for CDP-diacylglycerol that takes place in the endoplasmic reticulum. This second route may supplement this pathway. All membrane-localized enzymes are coloured dark green in the image. First, dihydroxyacetone phosphate (or glycerone phosphate) from glycolysis is used by the cytosolic enzyme glycerol-3-phosphate dehydrogenase [NAD(+)] to synthesize sn-glycerol 3-phosphate. Second, the mitochondrial outer membrane enzyme glycerol-3-phosphate acyltransferase esterifies an acyl-group to the sn-1 position of sn-glycerol 3-phosphate to form 1-acyl-sn-glycerol 3-phosphate (lysophosphatidic acid or LPA). Third, the enzyme 1-acyl-sn-glycerol-3-phosphate acyltransferase converts LPA into phosphatidic acid (PA or 1,2-diacyl-sn-glycerol 3-phosphate) by esterifying an acyl-group to the sn-2 position of the glycerol backbone. PA is then transferred to the inner mitochondrial membrane to continue cardiolipin synthesis. Fourth, magnesium-dependent phosphatidate cytidylyltransferase catalyzes the conversion of PA into CDP-diacylglycerol. Fifth, CDP-diacylglycerol--glycerol-3-phosphate 3-phosphatidyltransferase synthesizes phosphatidylglycerophosphate (PGP). Sixth, phosphatidylglycerophosphatase and protein-tyrosine phosphatase dephosphorylates PGP to form phosphatidylglycerol (PG). Last, cardiolipin synthase catalyzes the synthesis of cardiolipin by transferring a phosphatidyl group from a second CDP-diacylglycerol to PG. It requires a divalent metal cation cofactor. Newly synthesized cardiolipins undergo remodeling, a process carried out by the enzyme tafazzin. A mutated tafazzin gene disrupts this post-synthetic remodeling and causes Barth syndrome (BTHS), an X-linked human disease (PMID: 16973164). BTHS patients seem to lack acyl specificity and consequently, many potential cardiolipin species can exist (PMID: 16226238).

Reactions
1. NADH + Dihydroxyacetone phosphate + Hydrogen Ion => NAD + Glycerol 3-phosphate; enzyme: Glycerol-3-phosphate dehydrogenase [NAD(+)], cytoplasmic (GPD1)
2. Isododecanoyl-CoA + Glycerol 3-phosphate => Coenzyme A + LPA(i-12:0/0:0); enzyme: Glycerol-3-phosphate acyltransferase 1, mitochondrial (GPAM)
3. LPA(i-12:0/0:0) + Anteisopentadecanoyl-CoA => Coenzyme A + PA(i-12:0/a-15:0); enzyme: 1-acyl-sn-glycerol-3-phosphate acyltransferase epsilon (AGPAT5)
4. Cytidine triphosphate + PA(i-12:0/a-15:0) => CDP-DG(i-12:0/a-15:0) + Pyrophosphate; enzyme: Phosphatidate cytidylyltransferase 2 (CDS2); EC 2.7.7.41
5. CDP-DG(i-12:0/a-15:0) + Glycerol 3-phosphate => Cytidine monophosphate + PGP(i-12:0/a-15:0); enzyme: CDP-diacylglycerol--glycerol-3-phosphate 3-phosphatidyltransferase, mitochondrial (PGS1); EC 2.7.8.5
6. Water + PGP(i-12:0/a-15:0) => PG(i-12:0/a-15:0) + Phosphate; enzyme: Phosphatidylglycerophosphatase and protein-tyrosine phosphatase 1 (PTPMT1)
7. CDP-DG(i-19:0/i-15:0) + PG(i-12:0/a-15:0) => CL(i-12:0/a-15:0/i-19:0/i-15:0) + Cytidine monophosphate; enzyme: Cardiolipin synthase (CRLS1)

Linked pathways
Glycolysis via Dihydroxyacetone phosphate

Proteins
Phosphatidate cytidylyltransferase 2 (CDS2, O95674); Cardiolipin synthase (CRLS1, Q9UJA2); CDP-diacylglycerol--glycerol-3-phosphate 3-phosphatidyltransferase, mitochondrial (PGS1, Q32NB8); Glycerol-3-phosphate acyltransferase 1, mitochondrial (GPAM, Q9HCL2); Glycerol-3-phosphate dehydrogenase [NAD(+)], cytoplasmic (GPD1, P21695); Phosphatidylglycerophosphatase and protein-tyrosine phosphatase 1 (PTPMT1, Q8WUK0); 1-acyl-sn-glycerol-3-phosphate acyltransferase epsilon (AGPAT5, Q9NUQ2)

Metabolites
Anteisopentadecanoyl-CoA; CDP-DG(i-12:0/a-15:0); CDP-DG(i-19:0/i-15:0); CL(i-12:0/a-15:0/i-19:0/i-15:0); Coenzyme A; Cytidine monophosphate; Cytidine triphosphate; Dihydroxyacetone phosphate; Glycerol 3-phosphate; Hydrogen Ion; Isododecanoyl-CoA; LPA(i-12:0/0:0); NAD; NADH; PA(i-12:0/a-15:0); PG(i-12:0/a-15:0); PGP(i-12:0/a-15:0); Phosphate; Pyrophosphate; Water

References
PMID 16678169, PMID 21173190, PMID 22409430, PMID 18238778, PMID 16460752, PMID 24549054, PMID 7772607, PMID 14702039, PMID 17974005